Pyrimidine metabolism in Lactiplantibacillus plantarum
Subsystem of Lactobacillus plantarum strain WLPL04 (Tjmoutinho/Lactobacillus), a genome-scale metabolic model of Lactiplantibacillus plantarum. It holds 42 reactions and 39 genes.
The model file names no subsystems; reactions are grouped by the subsystem or pathway that their identifiers have in BiGG, VMH, KEGG or MetaCyc, so a group may be only a fragment of its pathway.

reaction | equation | compartment | EC | gene rule | PMID
rxn00364_c: ATP:CMP phosphotransferase | ATP + CMP + H+ ⇌ ADP + CDP | cytosol | 2.7.4.14, 2.7.4.25 | 1590_._156_._peg_._792 | -
rxn06076_c: 2'-Deoxycytidine diphosphate:oxidized-thioredoxin 2'-oxidoreductase | CDP + trdrd → H2O + dCDP + trdox | cytosol | 1.17.4.1 | 1590_._156_._peg_._1142 and 1590_._156_._peg_._2312 and 1590_._156_._peg_._2313 | -
rxn01673_c: ATP:dCDP phosphotransferase | ATP + dCDP ⇌ ADP + dCTP | cytosol | 2.7.4.6 | 1590_._156_._peg_._454 | -
rxn01219_c: ATP:dCMP phosphotransferase | ATP + H+ + dCMP ⇌ ADP + dCDP | cytosol | 2.7.4.14, 2.7.4.25 | 1590_._156_._peg_._792 | -
rxn05289_c: NADPH:oxidized-thioredoxin oxidoreductase | NADPH + H+ + trdox ⇌ NADP + trdrd | cytosol | 1.6.4.5, 1.8.1.9 | 1590_._156_._peg_._1204 or 1590_._156_._peg_._1348 | -
rxn05235_c: 2'-Deoxyuridine 5'-triphosphate:oxydized-thioredoxin 2'-oxidoreductase | CTP + trdrd → H2O + dCTP + trdox | cytosol | 1.17.4.2 | 1590_._156_._peg_._1585 | -
rxn05236_c: 2'-Deoxyuridine 5'-triphosphate:oxydized-thioredoxin 2'-oxidoreductase | UTP + trdrd → H2O + dUTP + trdox | cytosol | 1.17.4.2 | 1590_._156_._peg_._1585 | -
rxn01678_c: ATP:dUDP phosphotransferase | ATP + dUDP ⇌ ADP + dUTP | cytosol | 2.7.4.6 | 1590_._156_._peg_._454 | -
rxn01519_c: dUTP nucleotidohydrolase | H2O + dUTP → PPi + 2 H+ + dUMP | cytosol | 3.6.1.19, 3.6.1.23 | 1590_._156_._peg_._2290 or 1590_._156_._peg_._58 | -
rxn01518_c: ATP:deoxyuridine 5'-phosphotransferase | ATP + Deoxyuridine ⇌ ADP + H+ + dUMP | cytosol | 2.7.1.21 | 1590_._156_._peg_._2066 | -
rxn01517_c: ATP:dUMP phosphotransferase | ATP + H+ + dUMP ⇌ ADP + dUDP | cytosol | 2.7.4.4, 2.7.4.9 | 1590_._156_._peg_._1704 | -
rxn01520_c: 5,10-Methylenetetrahydrofolate:dUMP C-methyltransferase | 5-10-Methylenetetrahydrofolate + dUMP → dTMP + Dihydrofolate | cytosol | 2.1.1.45 | 1590_._156_._peg_._781 | -
rxn01143_c: ATP:thymidine 5'-phosphotransferase | ATP + Thymidine ⇌ ADP + H+ + dTMP | cytosol | 2.7.1.21 | 1590_._156_._peg_._2066 | -
rxn01513_c: ATP:dTMP phosphotransferase | ATP + H+ + dTMP ⇌ ADP + dTDP | cytosol | 2.7.4.12, 2.7.4.13, 2.7.4.9 | 1590_._156_._peg_._2326 | -
rxn01512_c: ATP:dTDP phosphotransferase | ATP + dTDP ⇌ ADP + TTP | cytosol | 2.7.4.6 | 1590_._156_._peg_._454 | -
rxn06075_c: 2'-Deoxyuridine 5'-diphosphate:oxidized-thioredoxin 2'-oxidoreductase | UDP + trdrd → H2O + dUDP + trdox | cytosol | 1.17.4.1 | 1590_._156_._peg_._1142 and 1590_._156_._peg_._2312 and 1590_._156_._peg_._2313 | -
rxn00409_c: ATP:CDP phosphotransferase | ATP + CDP ⇌ ADP + CTP | cytosol | 2.7.4.6 | 1590_._156_._peg_._454 | -
rxn00410_c: UTP:ammonia ligase(ADP-forming) | ATP + NH3 + UTP ⇌ ADP + Phosphate + CTP + 2 H+ | cytosol | 6.3.4.2 | 1590_._156_._peg_._2195 or 1590_._156_._peg_._1361 | -
rxn01217_c: dCMP aminohydrolase | H2O + H+ + dCMP → NH3 + dUMP | cytosol | 3.5.4.12 | 1590_._156_._peg_._1006 | -
rxn01362_c: Orotidine-5'-phosphate:diphosphate phospho-alpha-D-ribosyl-transferase | PRPP + Orotate → PPi + H+ + Orotidylic acid | cytosol | 2.4.2.10 | 1590_._156_._peg_._1124 or 1590_._156_._peg_._1103 | -
rxn00710_c: orotidine-5'-phosphate carboxy-lyase (UMP-forming) | H+ + Orotidylic acid → CO2 + UMP | cytosol | 4.1.1.23 | 1590_._156_._peg_._1123 | -
rxn00713_c: GTP:uridine 5'-phosphotransferase | GTP + Uridine ⇌ GDP + H+ + UMP | cytosol | 2.7.1.48 | 1590_._156_._peg_._1753 | -
rxn00119_c: ATP:UMP phosphotransferase | ATP + H+ + UMP ⇌ ADP + UDP | cytosol | 2.7.4.14, 2.7.4.22, 2.7.4.4 | 1590_._156_._peg_._2549 or 1590_._156_._peg_._1704 | -
rxn00709_c: ATP:uridine 5'-phosphotransferase | ATP + Uridine ⇌ ADP + H+ + UMP | cytosol | 2.7.1.48 | 1590_._156_._peg_._1753 | -
rxn00715_c: ITP:uridine 5'-phosphotransferase | ITP + Uridine ⇌ H+ + IDP + UMP | cytosol | 2.7.1.48 | 1590_._156_._peg_._1753 | -
rxn00707_c: ITP:cytidine 5'-phosphotransferase | ITP + Cytidine ⇌ CMP + H+ + IDP | cytosol | 2.7.1.48 | 1590_._156_._peg_._792 | -
rxn01465_c: (S)-Dihydroorotate amidohydrolase | H2O + S-Dihydroorotate ⇌ H+ + N-Carbamoyl-L-aspartate | cytosol | 3.5.2.3 | 1590_._156_._peg_._1119 | -
rxn00369_c: GTP:cytidine 5'-phosphotransferase | GTP + Cytidine ⇌ GDP + CMP + H+ | cytosol | 2.7.1.-, 2.7.1.48 | 1590_._156_._peg_._1753 | -
rxn02762_c: 2',3'-Cyclic CMP 3'-nucleotidohydrolase | H2O + 2',3'-Cyclic CMP → H+ + 3'-CMP | cytosol | 3.1.4.16 | 1590_._156_._peg_._52 | -
rxn00719_c: 5,6-Dihydrouracil:NAD+ oxidoreductase | NAD + Hydrouracil ⇌ NADH + H+ + Uracil | cytosol | 1.3.1.1 | 1590_._156_._peg_._917 | -
rxn00776_c: uracil hydro-lyase (adding D-ribose 5-phosphate;pseudouridine-5'-phosphate-forming) | Uracil + ribose-5-phosphate → H2O + Pseudouridine 5'-phosphate | cytosol | 3.2.-.-, 4.2.1.70 | 1590_._156_._peg_._2894 and 1590_._156_._peg_._703 and 1590_._156_._peg_._797 | -
rxn00711_c: UMP:diphosphate phospho-alpha-D-ribosyltransferase | Uracil + PRPP → PPi + H+ + UMP | cytosol | 2.4.2.9 | (1590_._156_._peg_._1117 or 1590_._156_._peg_._704) and 1590_._156_._peg_._2071 | -
rxn02522_c: 2',3'-Cyclic UMP 3'-nucleotidohydrolase | H2O + 2',3'-Cyclic UMP → H+ + 3'-UMP | cytosol | 3.1.4.16 | 1590_._156_._peg_._52 | -
rxn00414_c: hydrogen-carbonate:L-glutamine amido-ligase (ADP-forming, carbamate-phosphorylating) | H2O + 2 ATP + L-Glutamine + H2CO3 → 2 ADP + Phosphate + L-Glutamate + 2 H+ + Carbamoylphosphate | cytosol | 6.3.5.5 | (1590_._156_._peg_._1120 or 1590_._156_._peg_._2168 or 1590_._156_._peg_._705) and (1590_._156_._peg_._1121 or 1590_._156_._peg_._2169 or 1590_._156_._peg_._706) | -
rxn01018_c: Carbamoyl-phosphate:L-aspartate carbamoyltransferase | L-Aspartate + Carbamoylphosphate → Phosphate + H+ + N-Carbamoyl-L-aspartate | cytosol | 2.1.3.2 | 1590_._156_._peg_._1118 | -
rxn00365_c: ATP:cytidine 5'-phosphotransferase | ATP + Cytidine ⇌ ADP + CMP + H+ | cytosol | 2.7.1.-, 2.7.1.213, 2.7.1.48 | 1590_._156_._peg_._1753 | -
rxn01800_c: Deoxycytidine aminohydrolase | H2O + H+ + Deoxycytidine → NH3 + Deoxyuridine | cytosol | 3.5.4.14, 3.5.4.5 | 1590_._156_._peg_._1716 | -
rxn01368_c: Cytidine aminohydrolase | H2O + H+ + Cytidine → NH3 + Uridine | cytosol | 3.5.4.5 | 1590_._156_._peg_._1716 | -
rxn01027_c: 5,6-Dihydrothymine:NAD+ oxidoreductase | NAD + Dihydrothymine ⇌ NADH + H+ + Thymine | cytosol | 1.3.1.1 | 1590_._156_._peg_._917 | -
rxn00117_c: ATP:UDP phosphotransferase | ATP + UDP ⇌ ADP + UTP | cytosol | 2.7.4.6 | 1590_._156_._peg_._454 | -
rxn00412_c: UTP:L-glutamine amido-ligase (ADP-forming) | H2O + ATP + L-Glutamine + UTP → ADP + Phosphate + L-Glutamate + CTP + 2 H+ | cytosol | 6.3.4.2 | 1590_._156_._peg_._2195 or 1590_._156_._peg_._1361 | -
rxn00368_c: UTP:cytidine 5'-phosphotransferase | UTP + Cytidine ⇌ UDP + CMP + H+ | cytosol | 2.7.1.48 | 1590_._156_._peg_._1753 | -